L-lysine biosynthesis VI in Enterococcus faecalis
Subsystem of KB1 (AGStecher/OMM12-Resource), a genome-scale metabolic model of Enterococcus faecalis. It holds 7 reactions and 6 genes.

1. ATP:L-aspartate 4-phosphotransferase (rxn00337_c0), EC 2.7.2.4
   ATP + L-Aspartate <=> ADP + 4-Phospho-L-aspartate  (cytosol)
   Genes: QQR11287_1

2. L-Aspartate-4-semialdehyde:NADP+ oxidoreductase (phosphorylating) (rxn01643_c0), EC 1.2.1.11
   Phosphate + NADP + L-Aspartate4-semialdehyde <=> H+ + NADPH + 4-Phospho-L-aspartate  (cytosol)
   Genes: QQR11915_1

3. L-Aspartate-4-semialdehyde hydro-lyase (adding pyruvate and cyclizing) (rxn01644_c0), EC 4.3.3.7, 4.2.1.52
   Pyruvate + L-Aspartate4-semialdehyde => H2O + H+ + (2S,4S)-4-Hydroxy-2,3,4,5-tetrahydrodipicolinate  (cytosol)
   Genes: QQR11916_1

4. 2,3,4,5-Tetrahydrodipicolinate:NAD+ oxidoreductase (rxn02928_c0), EC 1.17.1.8, 1.3.1.26
   H+ + NADH + (2S,4S)-4-Hydroxy-2,3,4,5-tetrahydrodipicolinate => H2O + NAD + tetrahydrodipicolinate  (cytosol)
   Genes: QQR12179_1

5. 2,3,4,5-Tetrahydrodipicolinate:NADP+ oxidoreductase (rxn02929_c0), EC 1.17.1.8, 1.3.1.26
   H+ + NADPH + (2S,4S)-4-Hydroxy-2,3,4,5-tetrahydrodipicolinate => H2O + NADP + tetrahydrodipicolinate  (cytosol)
   Genes: QQR12179_1

6. LL-2,6-Diaminoheptanedioate 2-epimerase (rxn01974_c0), EC 5.1.1.7
   LL-2,6-Diaminopimelate <=> meso-2,6-Diaminopimelate  (cytosol)
   Genes: QQR11371_1

7. meso-2,6-diaminoheptanedioate carboxy-lyase (L-lysine-forming) (rxn00313_c0), EC 4.1.1.20
   H+ + meso-2,6-Diaminopimelate => CO2 + L-Lysine  (cytosol)
   Genes: QQR12131_1